BiGGr 562_50417, a genome-scale metabolic model of Escherichia coli (genome 562.50417): subsystems with one or two reactions
The model file names no subsystems; reactions are grouped by the subsystem or pathway that their identifiers have in BiGG, VMH, KEGG or MetaCyc, so a group may be only a fragment of its pathway.

Inorganic polyphosphates metabolism
1. inorganic diphosphatase (IDPh_1)
   H2O + diphosphate(3-) -> hydron + 2 phosphate  (cytosol)
   Genes: IFLNKPJJ_01140 or IFLNKPJJ_01363 or IFLNKPJJ_04011

Vitamins & Cofactor Biosynthesis
1. malate dehydrogenase (MDHi2), EC 1.1.1.299, 1.1.1.37
   (S)-malate(2-) + NAD(1-) <-> hydron + NADH(2-) + oxaloacetate(2-)  (cytosol)
   Genes: IFLNKPJJ_00554

Nicotinate and nicotinamide metabolism
1. NAD diphosphatase (NPH), EC 3.6.1.22, 3.6.1.9
   H2O + NAD(1-) -> adenosine 5'-monophosphate(2-) + 2 hydron + NMN(-)  (cytosol)
   Genes: IFLNKPJJ_04291 or IFLNKPJJ_01451

Cell Wall/Membrane/Envelope Metabolism
1. UDP-N-acetylglucosamine 1-carboxyvinyltransferase (UAGCVT_1)
   phosphonatoenolpyruvate + UDP-N-acetyl-alpha-D-glucosamine(2-) -> phosphate + UDP-N-acetyl-3-O-(1-carboxylatovinyl)-alpha-D-glucosamine(3-)  (cytosol)
   Genes: IFLNKPJJ_00595

Folate biosynthesis
1. 6-hydroxymethyl-dihydropterin pyrophosphokinase (HPPK_1)
   2-amino-6-(hydroxymethyl)-7,8-dihydropteridin-4-ol + ATP(4-) -> (2-amino-4-hydroxy-7,8-dihydropteridin-6-yl)methyl diphosphate(3-) + adenosine 5'-monophosphate(2-) + hydron  (cytosol)
   Genes: IFLNKPJJ_03645

Nucleotides and nucleic acids
1. uricase (URIC), EC 1.7.3.3
   2 H2O + dioxygen + 7H-purine-2,6,8-triol -> 1-(5-hydroxy-2-oxo-2,3-dihydroimidazol-4-yl)urea + CO2 + hydrogen peroxide  (cytosol)

Carbohydrate Metabolism
1. Phosphofructokinase (T6PK)
   ATP(4-) + D-tagatopyranose 1-phosphate(2-) -> ADP(3-) + hydron + D-tagatofuranose 1,6-bisphosphate(4-)  (cytosol)
   Genes: IFLNKPJJ_04377

Pyrimidine metabolism
1. aspartate carbamoyltransferase (ASPCT_1), EC 2.1.3.2
   L-aspartate(1-) + carbamoyl phosphate(2-) -> N-carbamoyl-L-aspartate(2-) + hydron + phosphate  (cytosol)
   Genes: (IFLNKPJJ_03994 and IFLNKPJJ_03993) or IFLNKPJJ_03993

Amino Acid Metabolism
1. threonine synthase (THRS_2)
   H2O + O-phosphonato-L-homoserine(2-) -> phosphate + L-threonine zwitterion  (cytosol)
   Genes: IFLNKPJJ_03783
2. histidinol-phosphatase (HISTP_1)
   H2O + L-histidinol phosphate(1-) -> L-histidinol(1+) + phosphate  (cytosol)
   Genes: IFLNKPJJ_01817

Glycine, serine and threonine metabolism
1. betaine-aldehyde dehydrogenase (BETALDHx), EC 1.2.1.8
   betaine aldehyde + H2O + NAD(1-) -> glycine betaine + 2 hydron + NADH(2-)  (cytosol)
   Genes: IFLNKPJJ_03512

Alternate Carbon and Nitrogen source, Amines and Polyamines Metabolism
1. betaine-aldehyde dehydrogenase (BETALDHy), EC 1.2.1.8
   betaine aldehyde + H2O + NADP(3-) -> glycine betaine + 2 hydron + NADPH(4-)  (cytosol)
   Genes: IFLNKPJJ_03512

Galactose metabolism
1. a-galactosidase (melibiose) (DGGH), EC 3.2.1.20, 3.2.1.22
   H2O + melibiose -> alpha-D-galactose + D-glucopyranose  (cytosol)
   Genes: IFLNKPJJ_04133

Amino acids and related molecules
1. phosphoribosyl-AMP cyclohydrolase (PRAMPC_1), EC 3.5.4.19
   H2O + 1-(5-phosphonato-beta-D-ribosyl)-5'-AMP(4-) -> 1-(5-phospho-beta-D-ribosyl)-5-[(5-phospho-beta-D-ribosylamino)methylideneamino]imidazole-4-carboxamide(4-)  (cytosol)
   Genes: IFLNKPJJ_01813

ROS Detoxification
1. catalase (CAT), EC 1.11.1.21, 1.11.1.6
   2 hydrogen peroxide -> 2 H2O + dioxygen  (cytosol)
   Genes: IFLNKPJJ_02085 or IFLNKPJJ_04346

Other Amino Acid Metabolism
1. choline dehydrogenase (CHOLD), EC 1.1.1, 1.1.1.1
   choline + NAD(1-) -> betaine aldehyde + hydron + NADH(2-)  (cytosol)
   Genes: IFLNKPJJ_03513

Carbohydrates and related molecules
1. gluconokinase (GNKr), EC 2.7.1.12
   ATP(4-) + D-gluconate -> 6-phosphonatooxy-D-gluconate + ADP(3-) + hydron  (cytosol)
   Genes: IFLNKPJJ_00353
2. tartronate semialdehyde reductase (HOXPRx), EC 1.1.1, 1.1.1.60
   2-hydroxy-3-oxopropanoate + hydron + NADH(2-) <-> D-glycerate + NAD(1-)  (cytosol)
   Genes: IFLNKPJJ_03329 or IFLNKPJJ_00664

Alternate Carbon
1. Trans-aconitate methyltransferase (ACONMT), EC 2.1.1.144
   trans-aconitate(3-) + (S)-S-adenosyl-L-methionine -> (2E)-3-(methoxycarbonyl)pent-2-enedioate(2-) + S-adenosyl-L-homocysteine zwitterion  (cytosol)
   Genes: IFLNKPJJ_02300
2. aconitate isomerase (spontaneous) (ACONIs), EC 5.3.3.7
   trans-aconitate(3-) <-> cis-aconitate(3-)  (cytosol)
   Genes: GAP

Biomass and maintenance functions
1. ATP maintenance requirement (ATPM), EC 3.6.1.15, 3.6.1.3, 3.6.1.5
   ATP(4-) + H2O -> ADP(3-) + hydron + phosphate  (cytosol)

Benzoate degradation
1. 3-oxoadipyl-CoA thiolase (3OXCOAT), EC 2.3.1.16, 2.3.1.174
   coenzyme A(4-) + 3-oxoadipyl-CoA(5-) -> acetyl-CoA(4-) + succinyl-CoA(5-)  (cytosol)
   Genes: IFLNKPJJ_02421

Glutathione metabolism
1. glutathione peridoxase (GTHPi), EC 1.11.1.9
   2 glutathionate(1-) + hydrogen peroxide -> glutathione disulfide(2-) + 2 H2O  (cytosol)
   Genes: IFLNKPJJ_02106